One subsystem of Lreu_TMW1_656 (Lactobacillus_reuteri_MM41A_GEM), a genome-scale metabolic model of Limosilactobacillus reuteri: 15 reactions and 24 genes.
The model file names no subsystems; reactions are grouped by the subsystem or pathway that their identifiers have in BiGG, VMH, KEGG or MetaCyc, so a group may be only a fragment of its pathway.

1. 3-deoxy-D-arabino-heptulosonate 7-phosphate synthetase, EC 2.5.1.54
   D-Erythrose 4-phosphate + H2O + Phosphoenolpyruvate → 2-Dehydro-3-deoxy-D-arabino-heptonate 7-phosphate + Phosphate  (cytosol)
   Genes: LLMG_RS00665_missing or LLMG_RS06200_missing
   Rhea 14717, 14718; KEGG R01826; MetaNetX MNXR97218

2. 3-dehydroquinate synthase, EC 4.2.3.4
   2-Dehydro-3-deoxy-D-arabino-heptonate 7-phosphate → 3-Dehydroquinate + Phosphate  (cytosol)
   Genes: LLMG_RS09700_missing
   Rhea 21968, 21969; KEGG R03083; MetaNetX MNXR97447

3. 3-dehydroquinate dehydratase, irreversible, EC 4.2.1.10
   3-Dehydroquinate ⇌ 3-Dehydroshikimate + H2O  (cytosol)
   Genes: lp_2798_missing or HQ33_RS07670
   Rhea 21096, 21097; KEGG R03084; MetaNetX MNXR97449

4. Phenylalanine transaminase, EC 2.6.1.1, 2.6.1.42, 2.6.1.5, 2.6.1.57, 2.6.1.58, 2.6.1.9
   2-Oxoglutarate + L-Phenylalanine ⇌ L-Glutamate + Phenylpyruvate  (cytosol)
   Genes: LLMG_RS06585_missing or HQ33_RS03060 or LLMG_RS10105_missing or HQ33_RS08330 or lp_2684_missing or lp_1739_missing or HQ33_RS00730
   KEGG R00694; MetaNetX MNXR102631

5. Tyrosine transaminase, EC 2.6.1.1, 2.6.1.5, 2.6.1.57, 2.6.1.9
   2-Oxoglutarate + L-Tyrosine ⇌ 3-(4-Hydroxyphenyl)pyruvate + L-Glutamate  (cytosol)
   Genes: LLMG_RS06585_missing or HQ33_RS03060 or LLMG_RS10105_missing or HQ33_RS08330 or lp_2684_missing or lp_1739_missing or HQ33_RS00730
   Rhea 15093, 15094; KEGG R00734; MetaNetX MNXR105000

6. shikimate kinase, EC 2.7.1.71
   ATP [cytosol] + Shikimate [default] → ADP [cytosol] + H+ [cytosol] + Shikimate 5-phosphate [cytosol]
   Genes: HQ33_RS07640

7. 3-phosphoshikimate 1-carboxyvinyltransferase, EC 2.5.1.19
   Phosphoenolpyruvate + Shikimate 5-phosphate ⇌ 5-O-(1-Carboxyvinyl)-3-phosphoshikimate + Phosphate  (cytosol)
   Genes: HQ33_RS07650
   Rhea 21256, 21257; KEGG R03460; MetaNetX MNXR103226

8. Chorismate synthase, EC 4.2.3.5
   5-O-(1-Carboxyvinyl)-3-phosphoshikimate → Chorismate + Phosphate  (cytosol)
   Genes: HQ33_RS07660
   Rhea 21020, 21021; KEGG R01714; MetaNetX MNXR96709

9. Anthranilate synthase, EC 4.1.3.27
   Chorismate + L-Glutamine → Anthranilate + L-Glutamate + H+ + Pyruvate  (cytosol)
   Genes: LLMG_RS05235_missing and LLMG_RS05240_missing
   Rhea 21732, 21733; KEGG R00986; MetaNetX MNXR95843

10. Anthranilate phosphoribosyltransferase, EC 2.4.2.18
   Anthranilate + 5-Phospho-alpha-D-ribose 1-diphosphate → Diphosphate + N-(5-Phospho-D-ribosyl)anthranilate  (cytosol)
   Genes: LLMG_RS05245_missing
   Rhea 11768, 11769; KEGG R01073; MetaNetX MNXR95842

11. Phosphoribosylanthranilate isomerase (irreversible), EC 5.3.1.24
   N-(5-Phospho-D-ribosyl)anthranilate ⇌ 1-(2-Carboxyphenylamino)-1-deoxy-D-ribulose 5-phosphate  (cytosol)
   Genes: LLMG_RS05270_missing
   Rhea 21540, 21541; KEGG R03509; MetaNetX MNXR103156

12. Indole-3-glycerol-phosphate synthase, EC 4.1.1.48
   1-(2-Carboxyphenylamino)-1-deoxy-D-ribulose 5-phosphate + H+ → C'-(3-Indolyl)-glycerol 3-phosphate + CO2 + H2O  (cytosol)
   Genes: LLMG_RS05265_missing
   Rhea 23476, 23477; KEGG R03508; MetaNetX MNXR100814

13. Tryptophan synthase (indoleglycerol phosphate), EC 4.2.1.20
   C'-(3-Indolyl)-glycerol 3-phosphate + L-Serine → Glyceraldehyde 3-phosphate + H2O + L-Tryptophan  (cytosol)
   Genes: LLMG_RS05280_missing and LLMG_RS05285_missing
   Rhea 10532, 10533; KEGG R02722; MetaNetX MNXR104343

14. Chorismate mutase, EC 5.4.99.5
   Chorismate → Prephenate  (cytosol)
   Genes: LLMG_RS12465_missing
   Rhea 13897, 13898; KEGG R01715; MetaNetX MNXR96708

15. Prephenate dehydrogenase, EC 1.3.1.12
   NAD+ + Prephenate → 3-(4-Hydroxyphenyl)pyruvate + CO2 + NADH  (cytosol)
   Genes: HQ33_RS07645
   Rhea 13869, 13870; KEGG R01728; MetaNetX MNXR103121

Subsystem: Tyrosine, Tryptophan, and Phenylalanine Metabolism